Purine metabolism in an organism or community that the file does not name
Subsystem of 435590.9.PATRIC.KEGGprot.bhi (csbl/cdifficile_diet_interactions), a genome-scale metabolic model of an organism or community that the file does not name. It holds 70 reactions and 63 genes.
The model file names no subsystems; reactions are grouped by the subsystem or pathway that their identifiers have in BiGG, VMH, KEGG or MetaCyc, so a group may be only a fragment of its pathway.
The model names genes by KEGG entries, such as bvu:BVU_0146. These are probably homologs, not this organism's own genes.

reaction | equation | compartment | EC | gene rule | PMID
rxn31973_c: 5'-Nucleotidase | H2O + AMP => Adenosine + Phosphate | cytosol | 3.1.3.5 | bvu:BVU_0146 or dun:FDZ78_08885 or bvu:BVU_1916 or bvu:BVU_2605 or bvu:BVU_1839 | -
rxn31942_c: Adenosine Deaminase | H2O + H+ + Adenosine <=> NH3 + Inosine | cytosol | 3.5.4.4 | ali:AZOLI_0944 | -
rxn32633_c: Inosine Kinase | Inosine + ATP <=> IMP + ADP + H+ | cytosol | 2.7.1.73 | mfc:BRM9_1693 | -
rxn30907_c: 5'-AMP nucleotidase | H2O + IMP <=> Phosphate + Inosine | cytosol | 3.1.3.5, 3.1.3.99 | bvu:BVU_0146 or dun:FDZ78_08885 or bvu:BVU_1916 or bvu:BVU_2605 or bvu:BVU_1839 | -
rxn27944_c: IMP dehydrogenase | H2O + NAD + IMP <=> NADH + H+ + XMP | cytosol | 1.1.1.205 | mig:Metig_1011 or nis:NIS_1280 or bvu:BVU_0428 or ppsl:BJP27_07780 | -
rxn33762_c: Xanthosine 5'-Phosphate Phosphohydrolase | XMP + H2O => Xanthosine + Phosphate | cytosol | 3.1.3.5 | bvu:BVU_0146 or dun:FDZ78_08885 or bvu:BVU_1916 or bvu:BVU_2605 or bvu:BVU_1839 | -
rxn27919_c: Gmp Synthetase | ATP + NH3 + XMP => PPi + AMP + 3 H+ + GMP | cytosol | 6.3.4.1, 6.3.5.2 | bvu:BVU_3587 or bvu:BVU_3588 | -
rxn19878_c: ATP:guanosine 5'-phosphotransferase | Guanosine + ATP <=> GMP + ADP + H+ | cytosol | 2.7.1.73 | mfc:BRM9_1693 | -
rxn30908_c: 5'-AMP nucleotidase | H2O + GMP <=> Phosphate + Guanosine | cytosol | 3.1.3.5 | bvu:BVU_0146 or dun:FDZ78_08885 or bvu:BVU_1916 or bvu:BVU_2605 or bvu:BVU_1839 | -
rxn32176_c: Guanylate Kinase | ATP + H+ + GMP <=> ADP + GDP | cytosol | 2.7.4.8 | bvu:BVU_1644 | -
rxn38134_c: GMP synthase | H2O + ATP + L-Glutamine + XMP => PPi + AMP + L-Glutamate + 3 H+ + GMP | cytosol | 6.3.5.2 | bvu:BVU_3587 or bvu:BVU_3588 | -
rxn27686_c: ADENYLOSUCCINATE-SYNTHASE-RXN | GTP + L-Aspartate + IMP => Adenylosuccinate + Phosphate + GDP + 2 H+ | cytosol | 6.3.4.4 | bvu:BVU_2018 | -
rxn27708_c: 6-N-(1,2-dicarboxyethyl)AMP AMP-lyase | Adenylosuccinate <=> AMP + Fumarate | cytosol | 4.3.2.2 | bvu:BVU_1626 | -
rxn35698_c: 6-N-(1,2-Dicarboxyethyl)Amp Amp-Lyase | SAICAR <=> Fumarate + AICAR | cytosol | 4.3.2.2 | bvu:BVU_1626 | -
rxn27692_c: 10-Formyltetrahydrofolate:5'-phosphoribosyl-5-amino-4- | 10-Formyltetrahydrofolate + AICAR <=> FAICAR + Tetrahydrofolate | cytosol | 2.1.2.3 | bvu:BVU_1693 or bvu:BVU_1821 | -
rxn32750_c: Phosphoribosylglycinamide Formyltransferase | 10-Formyltetrahydrofolate + GAR <=> N-Formyl-GAR + H+ + Tetrahydrofolate | cytosol | 2.1.2.2 | bvu:BVU_2768 or bvu:BVU_1052 | -
rxn32174_c: Phosphoribosylformylglycinamidine Synthase | H2O + ATP + L-Glutamine + N-Formyl-GAR => 5'-Phosphoribosylformylglycinamidine + ADP + Phosphate + L-Glutamate + H+ | cytosol | 6.3.5.3 | bvu:BVU_0078 | -
rxn32851_c: Phosphoribosylformylglycinamidine Cyclo-Ligase | ATP + 5'-Phosphoribosylformylglycinamidine <=> AIR + ADP + Phosphate + H+ | cytosol | 6.3.3.1 | bvu:BVU_0092 | -
rxn30710_c: IMP 1,2-hydrolase (decyclizing) | FAICAR => H2O + IMP | cytosol | 2.1.2.3, 3.5.4.10 | bvu:BVU_1693 or bvu:BVU_1821 | -
rxn30188_c: Purine Nucleoside Phosphorylase | Phosphate + Adenosine <=> Adenine + Ribose 1-phosphate | cytosol | 2.4.2.1 | bvu:BVU_1602 | -
rxn38024_c: ADENPRIBOSYLTRAN-RXN | Adenine + PRPP => PPi + AMP + H+ | cytosol | 2.4.2.7, 2.4.2.8 | bvu:BVU_1681 or bvu:BVU_1213 or paeu:BN889_05176 | -
rxn01859_c: Deoxyadenosine:orthophosphate ribosyltransferase | Adenine + deoxyribose-1-phosphate => Phosphate + Deoxyadenosine | cytosol | 2.4.2.1 | bvu:BVU_1602 | -
rxn32204_c: Deoxyadenosine Aminohydrolase | H2O + H+ + Deoxyadenosine <=> Deoxyinosine + NH3 | cytosol | 3.5.4.4 | ali:AZOLI_0944 | -
rxn15018_c: Amp Phosphoribohydrolase | H2O + AMP <=> alpha-D-Ribose 5-phosphate + Adenine | cytosol | 3.2.2.4 | bvu:BVU_3313 | -
rxn01358_c: Inosine:Phosphate Alpha-D-Ribosyltransferase | HYXN + Ribose 1-phosphate => Phosphate + Inosine | cytosol | 2.4.2.1, 2.4.2.15 | bvu:BVU_1602 | -
rxn33382_c: Xanthosine:Orthophosphate Ribosyltransferase | XAN + Ribose 1-phosphate => Phosphate + Xanthosine | cytosol | 2.4.2.-, 2.4.2.1 | bvu:BVU_1602 | -
rxn30189_c: Purine Nucleoside Phosphorylase | Guanine + Ribose 1-phosphate => Phosphate + Guanosine | cytosol | 2.4.2.1, 2.4.2.15 | bvu:BVU_1602 | -
rxn33474_c: 2'-Deoxyadenosine 5'-monophosphate phosphohydrolase | dAMP + H2O => Deoxyadenosine + Phosphate | cytosol | 3.1.3.5 | bvu:BVU_0146 or dun:FDZ78_08885 or bvu:BVU_1916 or bvu:BVU_2605 or bvu:BVU_1839 | -
rxn35431_c: APS:ATP adenylyltransferase | APS + ATP => AppppA + Sulfate + H+ | cytosol | 2.7.7.53 | paeq:R50912_01205 or mets:DK389_12320 | -
rxn35428_c: ADP:ATP adenylyltransferase | ATP + ADP => Phosphate + H+ + AppppA | cytosol | 2.7.7.53 | paeq:R50912_01205 or mets:DK389_12320 | -
rxn32969_c: Hypoxanthine Phosphoribosyltransferase | HYXN + PRPP => PPi + H+ + IMP | cytosol | 2.4.2.8 | bvu:BVU_1681 or paeu:BN889_05176 | -
rxn32386_c: Diphosphate 5-Phospho-Alpha-D-Ribosyltransferase | Guanine + PRPP => PPi + H+ + GMP | cytosol | 2.4.2.22, 2.4.2.7, 2.4.2.8 | bvu:BVU_1681 or bvu:BVU_1213 or paeu:BN889_05176 or bvu:BVU_2532 | -
rxn03039_c: 1-(5'-Phosphoribosyl)-5-Amino-4-Imidazolecarboxamide:Pyrophosphate Phosphoribosyltransferase | 5-Amino-4-imidazolecarboxyamide + PRPP => AICAR + PPi + H+ | cytosol | 2.4.2.7 | bvu:BVU_1213 | -
rxn37546_c: Phosphoribosylaminoimidazole-Succinocarboxamide Synthetase | 5'-Phosphoribosyl-4-carboxy-5-aminoimidazole + ATP + L-Aspartate => SAICAR + ADP + Phosphate + 2 H+ | cytosol | 6.3.2.6 | bvu:BVU_2543 | -
rxn33490_c: Sulfate Adenylyltransferase | PPi + APS => ATP + Sulfate | cytosol | 2.7.7.4 | idt:C5610_02560 or fsu:Fisuc_0147 or bvu:BVU_0417 or bvu:BVU_0416 or aol:S58_11700 or kna:B0W47_02390 or pmob:HG718_01310 | -
rxn38233_c: 3.6.4.9-RXN | H2O + ATP => ADP + Phosphate + H+ | cytosol | 3.6.1.15, 3.6.1.3, 3.6.1.5 | ccm:Ccan_18410 or cia:BEN51_12455 or bvu:BVU_3023 or bfx:BC359_08535 | -
rxn05115_c: 5-carboxyamino-1-(5-phospho-D-ribosyl)imidazole carboxymutase | 5'-Phosphoribosyl-4-carboxy-5-aminoimidazole => 5-phosphoribosyl-5-carboxyaminoimidazole + H+ | cytosol | 5.4.99.18 | bvu:BVU_1416 | -
rxn33573_c: ATP:IDP phosphotransferase | ATP + IDP <=> ADP + ITP | cytosol | 2.7.4.6 | bvu:BVU_0470 | -
rxn32148_c: Inosine 5'-triphosphate pyrophosphohydrolase | H2O + ITP => PPi + 2 H+ + IMP | cytosol | 3.6.1.-, 3.6.1.19, 3.6.1.8 | bvu:BVU_1146 or bvu:BVU_2575 | -
rxn14393_c: ATP:ADP phosphatransferase | => | several | - | bvu:BVU_0470 | - Closed in the default model.
rxn33024_c: Gdp Phosphotransferase | ATP + GDP <=> ADP + GTP | cytosol | 2.7.4.6 | bvu:BVU_0470 | -
rxn02517_c: Atp:Didp Phosphotransferase | dIDP + ATP <=> dITP + ADP | cytosol | 2.7.4.6 | bvu:BVU_0470 | -
rxn02518_c: 2'-Deoxyinosine-5'-triphosphate pyrophosphohydrolase | H2O + dITP => dIMP + PPi + 2 H+ | cytosol | 3.6.1.-, 3.6.1.19 | bvu:BVU_1146 or bvu:BVU_2575 | -
rxn01446_c: Deoxyguanosine:orthophosphate ribosyltransferase | deoxyribose-1-phosphate + Guanine => Phosphate + Deoxyguanosine | cytosol | 2.4.2.1, 2.4.2.4 | bvu:BVU_1602 | -
rxn01352_c: dGTP triphosphohydrolase | H2O + dGTP <=> Triphosphate + Deoxyguanosine + H+ | cytosol | 3.1.5.1 | bvu:BVU_1408 | -
rxn01985_c: Deoxyinosine:orthophosphate ribosyltransferase | HYXN + deoxyribose-1-phosphate => Phosphate + Deoxyinosine | cytosol | 2.4.2.1, 2.4.2.4 | bvu:BVU_1602 | -
rxn33256_c: Guanine Deaminase | H2O + H+ + Guanine => NH3 + XAN | cytosol | 3.5.4.3 | bvu:BVU_1928 | -
rxn33365_c: Xmp:Pyrophosphate Phosphoribosyltransferase | XAN + PRPP => PPi + H+ + XMP | cytosol | 2.4.2.22, 2.4.2.8 | bvu:BVU_1681 or paeu:BN889_05176 or bvu:BVU_2532 | -
rxn28560_c: Adp-Ribose Pyrophosphatase | ADPribose + H2O => AMP + 2 H+ + ribose-5-phosphate | cytosol | 3.6.1.-, 3.6.1.13, 3.6.1.21 | bvu:BVU_3254 | -
rxn33193_c: Gtp Diphosphokinase | ATP + GTP <=> AMP + 2 H+ + Guanosine 5'-triphosphate,3'-diphosphate | cytosol | 2.7.6.5 | bvu:BVU_1911 or bvu:BVU_2761 | -
rxn33412_c: Guanosine-5'-Triphosphate,3'-Diphosphate Pyrophosphatase | Guanosine 5'-triphosphate,3'-diphosphate + H2O => Guanosine 3',5'-bis(diphosphate) + Phosphate + H+ | cytosol | 3.6.1.11, 3.6.1.40 | tid:Thein_0147 or bvu:BVU_3507 or bvu:BVU_2991 or top:TOPB45_0837 | -
rxn33062_c: Guanosine-3',5'-bis(diphosphate) 3'-pyrophosphohydrolase | H2O + Guanosine 3',5'-bis(diphosphate) => PPi + GDP | cytosol | 3.1.7.2 | bvu:BVU_1911 or bvu:BVU_2761 | -
rxn27688_c: Adenylylsulfate Kinase | ATP + APS <=> ADP + 3-phosphoadenylylsulfate + H+ | cytosol | 2.7.1.25 | bvu:BVU_0418 or aol:S58_11700 or kna:B0W47_02390 or pmob:HG718_01310 | -
rxn32473_c: Atp:Damp Phosphotransferase | ATP + H+ + dAMP <=> ADP + dADP | cytosol | 2.7.4.11, 2.7.4.3 | bvu:BVU_1682 or dte:Dester_0118 | -
rxn31847_c: Dadp Phosphotransferase | dADP + ATP <=> dATP + ADP | cytosol | 2.7.4.6 | bvu:BVU_0470 | -
rxn35439_c: dATP:pyruvate 2-O-phosphotransferase | Phosphoenolpyruvate + H+ + dADP <=> Pyruvate + dATP | cytosol | 2.7.1.40 | bvu:BVU_0876 | -
rxn05232_c: 2'-Deoxyadenosine 5'-Triphosphate:Oxydized-Thioredoxin 2'-Oxidoreductase | ATP + trdrd <=> H2O + dATP + trdox | cytosol | 1.17.4.2 | - | -
rxn27685_c: Adenylokinase | ATP + AMP + H+ <=> 2 ADP | cytosol | 2.7.4.3 | bvu:BVU_1682 or dte:Dester_0118 | -
rxn28100_c: Glutamine Ribosylpyrophosphate 5-Phosphate Amidotransferase | H2O + L-Glutamine + PRPP => PPi + L-Glutamate + H+ + 5-Phosphoribosylamine | cytosol | 2.4.2.14 | bvu:BVU_3830 or bvu:BVU_3999 | -
rxn27916_c: Phosphoribosylglycinamide Synthetase | 5-Phosphoribosylamine + ATP + Glycine => ADP + Phosphate + H+ + GAR | cytosol | 6.3.4.13 | bvu:BVU_1095 | -
rxn01962_c: XTP pyrophosphohydrolase | XTP + H2O => PPi + 2 H+ + XMP | cytosol | 3.6.1.-, 3.6.1.19, 3.6.1.66 | bvu:BVU_1146 or bvu:BVU_2575 | -
rxn33568_c: GTP diphosphohydrolase (diphosphate-forming) | H2O + GTP => PPi + 2 H+ + GMP | cytosol | 3.6.1.19, 3.6.1.8 | bvu:BVU_1146 or bvu:BVU_2575 | -
rxn19339_c: 2',3'-Cyclic GMP 3'-nucleotidohydrolase | 2',3'-Cyclic GMP + H2O <=> Gp + H+ | cytosol | 3.1.4.16 | bvu:BVU_2726 | -
rxn17765_c: 3'-nucleotidase (GMP) | H2O + Gp => Phosphate + Guanosine | cytosol | 3.1.3.6 | bvu:BVU_2726 | -
rxn19338_c: 2',3'-Cyclic AMP 3'-nucleotidohydrolase | 2',3'-Cyclic AMP + H2O <=> 3'-AMP + H+ | cytosol | 3.1.4.16 | bvu:BVU_2726 | -
rxn17763_c: 3'-Adenosine monophosphate phosphohydrolase | H2O + 3'-AMP => Phosphate + Adenosine | cytosol | 3.1.3.6 | bvu:BVU_2726 | -
rxn32378_c: 2'-Deoxyguanosine 5'-monophosphate phosphohydrolase | dGMP + H2O => Deoxyguanosine + Phosphate | cytosol | 3.1.3.5 | bvu:BVU_0146 or dun:FDZ78_08885 or bvu:BVU_1916 or bvu:BVU_2605 or bvu:BVU_1839 | -
rxn33383_c: Dgdp Phosphotransferase | dGDP + ATP <=> dGTP + ADP | cytosol | 2.7.4.6 | bvu:BVU_0470 | -
rxn32974_c: 2'-Deoxyguanosine 5'-triphosphate diphosphohydrolase | H2O + dGTP => PPi + 2 H+ + dGMP | cytosol | 3.6.1.-, 3.6.1.19 | bvu:BVU_1146 or bvu:BVU_2575 | -
rxn32939_c: Dgmp Phosphotransferase | ATP + H+ + dGMP <=> ADP + dGDP | cytosol | 2.7.4.12, 2.7.4.8 | bvu:BVU_1644 | -

Genes: mfc:BRM9_1693, bvu:BVU_0146, dun:FDZ78_08885, bvu:BVU_1916, bvu:BVU_2605, bvu:BVU_1839, paeq:R50912_01205, mets:DK389_12320, bvu:BVU_1681, paeu:BN889_05176, bvu:BVU_1213, bvu:BVU_2532, bvu:BVU_2768, bvu:BVU_1052, bvu:BVU_2543, idt:C5610_02560, fsu:Fisuc_0147, bvu:BVU_0417, bvu:BVU_0416, aol:S58_11700, kna:B0W47_02390, pmob:HG718_01310, ccm:Ccan_18410, cia:BEN51_12455, bvu:BVU_3023, bfx:BC359_08535, tid:Thein_0147, bvu:BVU_3507, bvu:BVU_2991, top:TOPB45_0837, ali:AZOLI_0944, bvu:BVU_1416, bvu:BVU_0470, bvu:BVU_1602, bvu:BVU_3313, bvu:BVU_1928, bvu:BVU_1095, bvu:BVU_3254, bvu:BVU_1911, bvu:BVU_2761, bvu:BVU_1408, bvu:BVU_0418, bvu:BVU_0078, bvu:BVU_1682, dte:Dester_0118, bvu:BVU_1644, bvu:BVU_3830, bvu:BVU_3999, bvu:BVU_1693, bvu:BVU_1821, mig:Metig_1011, nis:NIS_1280, bvu:BVU_0428, ppsl:BJP27_07780, bvu:BVU_2018, bvu:BVU_0876, bvu:BVU_1146, bvu:BVU_2575, bvu:BVU_0092, bvu:BVU_2726, bvu:BVU_3587, bvu:BVU_3588, bvu:BVU_1626